One subsystem of KBase model GCF_000316625.1, a genome-scale metabolic model of Nostoc sp. PCC 7107: 6 reactions and 10 genes.
The model file names no subsystems; reactions are grouped by the subsystem or pathway that their identifiers have in BiGG, VMH, KEGG or MetaCyc, so a group may be only a fragment of its pathway.

1. ATP:D-ribulose-5-phosphate 1-phosphotransferase, EC 2.7.1.19
   ATP + D-Ribulose5-phosphate ⇌ ADP + H+ + D-Ribulose 1,5-bisphosphate  (cytosol)
   Genes: NOS7107_RS04820

2. 3-phospho-D-glycerate carboxy-lyase (dimerizing; D-ribulose-1,5-bisphosphate-forming), EC 4.1.1.39
   H2O + CO2 + D-Ribulose 1,5-bisphosphate ⇌ 2 H+ + 2 3-Phosphoglycerate  (cytosol)
   Genes: NOS7107_RS09150 or NOS7107_RS09140

3. Sedoheptulose 1,7-bisphosphate D-glyceraldehyde-3-phosphate-lyase, EC 4.1.2.-, 4.1.2.13
   Sedoheptulose 1,7-bisphosphate ⇌ Glycerone-phosphate + D-Erythrose4-phosphate  (cytosol)
   Genes: NOS7107_RS01280 or NOS7107_RS03540

4. D-Fructose 6-phosphate:D-glyceraldehyde-3-phosphate glycolaldehyde transferase, EC 2.2.1.1
   D-fructose-6-phosphate + Glyceraldehyde3-phosphate ⇌ D-Xylulose5-phosphate + D-Erythrose4-phosphate  (cytosol)
   Genes: NOS7107_RS17100 and NOS7107_RS13490

5. Sedoheptulose 1,7-bisphosphate 1-phosphohydrolase, EC 3.1.3.11, 3.1.3.37
   H2O + Sedoheptulose 1,7-bisphosphate → Phosphate + Sedoheptulose7-phosphate  (cytosol)
   Genes: NOS7107_RS04635

6. D-fructose-6-phosphate D-erythrose-4-phosphate-lyase (adding phosphate; acetyl-phosphate-forming), EC 4.1.2.22
   Phosphate + D-fructose-6-phosphate → H2O + Acetylphosphate + D-Erythrose4-phosphate  (cytosol)
   Genes: NOS7107_RS22110 and NOS7107_RS26190

Genes: NOS7107_RS04820, NOS7107_RS01280, NOS7107_RS03540, NOS7107_RS04635, NOS7107_RS09150, NOS7107_RS09140, NOS7107_RS22110, NOS7107_RS26190, NOS7107_RS17100, NOS7107_RS13490

Subsystem: Carbon fixation in photosynthetic organisms